Metabolic pathways - Riemerella anatipestifer RA-GD (part 3 of 5)
KEGG pathway rar01100
Organism: Riemerella anatipestifer RA-GD (Prokaryotes > Bacteria > Bacteroidota > Riemerella)
Genes are placed on KEGG's reference pathway by orthology. The organism may not use every step.

Pimeloyl-ACP biosynthesis, BioC-BioH pathway, malonyl-ACP => pimeloyl-ACP (module M00572, partly present):
(6) Glutaryl-[acp] methyl ester <=> 3-Ketopimeloyl-[acp] methyl ester. Glutaryl-[acp] methyl ester + Malonyl-[acyl-carrier protein] <=> 3-Ketopimeloyl-[acp] methyl ester + CO2 + Acyl-carrier protein (R10119, EC 2.3.1.179). Catalysed by 3-oxoacyl-[acyl-carrier-protein] synthase II: RIA_0387, RIA_1254.
(7) 3-Ketopimeloyl-[acp] methyl ester <=> 3-Hydroxypimeloyl-[acp] methyl ester. 3-Ketopimeloyl-[acp] methyl ester + NADPH + H+ <=> 3-Hydroxypimeloyl-[acp] methyl ester + NADP+ (R10120, EC 1.1.1.100). Catalysed by 3-oxoacyl-[acyl-carrier protein] reductase: RIA_0263, sdr.
(8) 3-Hydroxypimeloyl-[acp] methyl ester <=> Enoylpimeloyl-[acp] methyl ester. Reaction R10121. No gene is listed for this step.
(9) Enoylpimeloyl-[acp] methyl ester <=> Pimeloyl-[acyl-carrier protein] methyl ester. Enoylpimeloyl-[acp] methyl ester + NADPH + H+ <=> Pimeloyl-[acyl-carrier protein] methyl ester + NADP+ (R10122, EC 1.3.1.10). Catalysed by enoyl-[acyl-carrier protein] reductase I: RIA_0084.
(10) Pimeloyl-[acyl-carrier protein] methyl ester <=> Pimeloyl-[acyl-carrier protein]. Reaction R09725. No gene is listed for this step.

Shikimate pathway, phosphoenolpyruvate + erythrose-4P => chorismate (module M00022, partly present):
(1) Phosphoenolpyruvate + D-Erythrose 4-phosphate <=> 2-Dehydro-3-deoxy-D-arabino-heptonate 7-phosphate. Reaction R01826. No gene is listed for this step.
(2) 2-Dehydro-3-deoxy-D-arabino-heptonate 7-phosphate <=> 3-Dehydroquinate. 2-Dehydro-3-deoxy-D-arabino-heptonate 7-phosphate <=> 3-Dehydroquinate + Orthophosphate (R03083, EC 4.2.3.4). Catalysed by 3-dehydroquinate synthase: RIA_0395.
(3) 3-Dehydroquinate <=> 3-Dehydroshikimate. 3-Dehydroquinate <=> 3-Dehydroshikimate + H2O (R03084, EC 4.2.1.10). Catalysed by 3-dehydroquinate dehydratase II: RIA_1041.
(4) 3-Dehydroshikimate <=> Shikimate. Reaction R02413. No gene is listed for this step.
(5) Shikimate <=> Shikimate 3-phosphate. ATP + Shikimate <=> ADP + Shikimate 3-phosphate (R02412, EC 2.7.1.71). Catalysed by shikimate kinase: RIA_1772.
(6) Shikimate 3-phosphate <=> 5-O-(1-Carboxyvinyl)-3-phosphoshikimate. Phosphoenolpyruvate + Shikimate 3-phosphate <=> Orthophosphate + 5-O-(1-Carboxyvinyl)-3-phosphoshikimate (R03460, EC 2.5.1.19). Catalysed by 3-phosphoshikimate 1-carboxyvinyltransferase: RIA_1481.
(7) 5-O-(1-Carboxyvinyl)-3-phosphoshikimate <=> Chorismate. 5-O-(1-Carboxyvinyl)-3-phosphoshikimate <=> Chorismate + Orthophosphate (R01714, EC 4.2.3.5). Catalysed by chorismate synthase: RIA_1727.

Tyrosine degradation, tyrosine => homogentisate (module M00044, partly present):
(1) L-Tyrosine <=> 3-(4-Hydroxyphenyl)pyruvate. L-Tyrosine + 2-Oxoglutarate <=> 3-(4-Hydroxyphenyl)pyruvate + L-Glutamate (R00734, EC 2.6.1.1). Catalysed by aspartate aminotransferase: RIA_0031, RIA_1101, RIA_1567.
(2) 3-(4-Hydroxyphenyl)pyruvate <=> Homogentisate. 3-(4-Hydroxyphenyl)pyruvate + Oxygen <=> Homogentisate + CO2 (R02521, EC 1.13.11.27). Catalysed by 4-hydroxyphenylpyruvate dioxygenase: RIA_1588.
(3) Homogentisate <=> 4-Maleylacetoacetate. Homogentisate + Oxygen <=> 4-Maleylacetoacetate (R02519, EC 1.13.11.5). Catalysed by homogentisate 1,2-dioxygenase: RIA_0644.
(4) 4-Maleylacetoacetate <=> 4-Fumarylacetoacetate. Reaction R03181. No gene is listed for this step.
(5) 4-Fumarylacetoacetate <=> Acetoacetate + Fumarate. Acetoacetate + Fumarate <=> 4-Fumarylacetoacetate + H2O (R01364, EC 3.7.1.2). Catalysed by fumarylacetoacetase: RIA_1586.

Pantothenate biosynthesis, valine/L-aspartate => pantothenate (module M00119, partly present):
(1) L-Valine <=> 3-Methyl-2-oxobutanoic acid. L-Valine + 2-Oxoglutarate <=> 3-Methyl-2-oxobutanoic acid + L-Glutamate (R01214, EC 2.6.1.42). Catalysed by branched-chain amino acid aminotransferase: RIA_0475.
(2) 3-Methyl-2-oxobutanoic acid <=> 2-Dehydropantoate. 5,10-Methylenetetrahydrofolate + 3-Methyl-2-oxobutanoic acid + H2O <=> Tetrahydrofolate + 2-Dehydropantoate (R01226, EC 2.1.2.11). Catalysed by 3-methyl-2-oxobutanoate hydroxymethyltransferase: RIA_0708.
(3) 2-Dehydropantoate <=> (R)-Pantoate. Reaction R02472. No gene is listed for this step.
(4) New starting compound: L-Aspartate <=> beta-Alanine. L-Aspartate <=> beta-Alanine + CO2 (R00489, EC 4.1.1.11). Catalysed by aspartate 1-decarboxylase: RIA_1734.
(5) (R)-Pantoate + beta-Alanine <=> Pantothenate. ATP + (R)-Pantoate + beta-Alanine <=> AMP + Diphosphate + Pantothenate (R02473, EC 6.3.2.1). Catalysed by pantoate--beta-alanine ligase: RIA_0546.

Pyrimidine deoxyribonucleotide biosynthesis, UDP => dTTP (module M00938, partly present):
(1) UDP <=> dUDP. Reaction R02018 (RIA_1422, RIA_1421), as in step 7 of module M00053.
(2) dUDP <=> dUTP. Reaction R02331 (RIA_0476), as in step 8 of module M00053.
(3) dUTP <=> dUMP. Reaction R02100. No gene is listed for this step.
(4) dUMP <=> dTMP. dUMP + 5,10-Methylenetetrahydrofolate <=> Dihydrofolate + dTMP (R02101, EC 2.1.1.45). Catalysed by thymidylate synthase: RIA_1646.
(5) dTMP <=> dTDP. Reaction R02094. No gene is listed for this step.
(6) dTDP <=> dTTP. ATP + dTDP <=> ADP + dTTP (R02093, EC 2.7.4.6). Catalysed by nucleoside-diphosphate kinase: RIA_0476.

UDP-MurNAc biosynthesis, Fru-6P => UDP-MurNAc (module M00995, partly present):
(1) D-Fructose 6-phosphate <=> D-Glucosamine 6-phosphate. L-Glutamine + D-Fructose 6-phosphate <=> L-Glutamate + D-Glucosamine 6-phosphate (R00768, EC 2.6.1.16). Catalysed by glutamine---fructose-6-phosphate transaminase (isomerizing): RIA_0543.
(2) D-Glucosamine 6-phosphate <=> alpha-D-Glucosamine 1-phosphate. Reaction R02060. No gene is listed for this step.
(3) alpha-D-Glucosamine 1-phosphate <=> N-Acetyl-alpha-D-glucosamine 1-phosphate. Reaction R05332. No gene is listed for this step.
(4) N-Acetyl-alpha-D-glucosamine 1-phosphate <=> UDP-N-acetyl-alpha-D-glucosamine. Reaction R00416. No gene is listed for this step.
(5) UDP-N-acetyl-alpha-D-glucosamine <=> UDP-N-acetyl-3-(1-carboxyvinyl)-D-glucosamine. Phosphoenolpyruvate + UDP-N-acetyl-alpha-D-glucosamine <=> UDP-N-acetyl-3-(1-carboxyvinyl)-D-glucosamine + Orthophosphate (R00660, EC 2.5.1.7). Catalysed by UDP-N-acetylglucosamine 1-carboxyvinyltransferase: RIA_1078.
(6) UDP-N-acetyl-3-(1-carboxyvinyl)-D-glucosamine <=> UDP-N-acetylmuramate. UDP-N-acetylmuramate + NAD+ <=> UDP-N-acetyl-3-(1-carboxyvinyl)-D-glucosamine + NADH + H+ (R03191, EC 1.3.1.98). Catalysed by UDP-N-acetylmuramate dehydrogenase: RIA_1071. Alternatively: UDP-N-acetylmuramate + NADP+ <=> UDP-N-acetyl-3-(1-carboxyvinyl)-D-glucosamine + NADPH + H+ (R03192, EC 1.3.1.98). Catalysed by UDP-N-acetylmuramate dehydrogenase: RIA_1071.

Phenylalanine biosynthesis, chorismate => phenylpyruvate => phenylalanine (module M00024, partly present):
(1) Chorismate <=> Prephenate (R01715, EC 5.4.99.5). Catalysed by chorismate mutase: RIA_1749.
(2) Prephenate <=> Phenylpyruvate. Prephenate <=> Phenylpyruvate + H2O + CO2 (R01373, EC 4.2.1.51). Catalysed by prephenate dehydratase: RIA_1925.
(3) Phenylpyruvate <=> L-Phenylalanine. L-Phenylalanine + 2-Oxoglutarate <=> Phenylpyruvate + L-Glutamate (R00694, EC 2.6.1.1). Catalysed by aspartate aminotransferase: RIA_0031, RIA_1101, RIA_1567.

Coenzyme A biosynthesis, pantothenate => CoA (module M00120, partly present):
(1) Pantothenate <=> D-4'-Phosphopantothenate. ATP + Pantothenate <=> ADP + D-4'-Phosphopantothenate (R03018, EC 2.7.1.33). Catalysed by type III pantothenate kinase: RIA_1084.
(2) D-4'-Phosphopantothenate <=> (R)-4'-Phosphopantothenoyl-L-cysteine. Reaction R04230 or R04231. No gene is listed for this step.
(3) (R)-4'-Phosphopantothenoyl-L-cysteine <=> Pantetheine 4'-phosphate. Reaction R03269. No gene is listed for this step.
(4) Pantetheine 4'-phosphate <=> Dephospho-CoA. ATP + Pantetheine 4'-phosphate <=> Diphosphate + Dephospho-CoA (R03035, EC 2.7.7.3). Catalysed by pantetheine-phosphate adenylyltransferase: RIA_0608.
(5) Dephospho-CoA <=> CoA. ATP + Dephospho-CoA <=> ADP + CoA (R00130, EC 2.7.1.24). Catalysed by dephospho-CoA kinase: RIA_0795.

UDP-ManNAc3NAcA biosynthesis, UDP-GlcNAc => UDP-ManNAc3NAcA (module M01035, partly present):
(1) UDP-N-acetyl-alpha-D-glucosamine <=> UDP-N-acetyl-2-amino-2-deoxy-D-glucuronate. Reaction R00421 (RIA_1493), as in step 1 of module M01036.
(2) UDP-N-acetyl-2-amino-2-deoxy-D-glucuronate <=> UDP-2-acetamido-2-deoxy-alpha-D-ribo-hex-3-uluronate. UDP-N-acetyl-2-amino-2-deoxy-D-glucuronate + NAD+ <=> UDP-2-acetamido-2-deoxy-alpha-D-ribo-hex-3-uluronate + NADH + H+ (R10140, EC 1.1.1.335). Catalysed by UDP-N-acetyl-2-amino-2-deoxyglucuronate dehydrogenase: RIA_1052.
(3) UDP-2-acetamido-2-deoxy-alpha-D-ribo-hex-3-uluronate <=> UDP-2-acetamido-3-amino-2,3-dideoxy-alpha-D-glucuronate. UDP-2-acetamido-2-deoxy-alpha-D-ribo-hex-3-uluronate + L-Glutamate <=> UDP-2-acetamido-3-amino-2,3-dideoxy-alpha-D-glucuronate + 2-Oxoglutarate (R10141, EC 2.6.1.98). Catalysed by UDP-2-acetamido-2-deoxy-ribo-hexuluronate aminotransferase: RIA_1892.
(4) UDP-2-acetamido-3-amino-2,3-dideoxy-alpha-D-glucuronate <=> UDP-2,3-diacetamido-2,3-dideoxy-alpha-D-glucuronate. Reaction R10100. No gene is listed for this step.
(5) UDP-2,3-diacetamido-2,3-dideoxy-alpha-D-glucuronate <=> UDP-2,3-diacetamido-2,3-dideoxy-alpha-D-mannuronate. Reaction R09600. No gene is listed for this step.

Serine biosynthesis, glycerate-3P => serine (module M00020, partly present):
(1) 3-Phospho-D-glycerate <=> 3-Phosphonooxypyruvate. 3-Phospho-D-glycerate + NAD+ <=> 3-Phosphonooxypyruvate + NADH + H+ (R01513, EC 1.1.1.95). Catalysed by D-3-phosphoglycerate dehydrogenase / 2-oxoglutarate reductase: RIA_0616, RIA_2145.
(2) 3-Phosphonooxypyruvate <=> O-Phospho-L-serine. O-Phospho-L-serine + 2-Oxoglutarate <=> 3-Phosphonooxypyruvate + L-Glutamate (R04173, EC 2.6.1.52). Catalysed by phosphoserine aminotransferase: RIA_2144.
(3) O-Phospho-L-serine <=> L-Serine. Reaction R00582. No gene is listed for this step.

Methionine degradation (module M00035, partly present):
(1) L-Methionine <=> S-Adenosyl-L-methionine. Orthophosphate + Diphosphate + S-Adenosyl-L-methionine <=> ATP + L-Methionine + H2O (R00177, EC 2.5.1.6). Catalysed by S-adenosylmethionine synthetase: RIA_0784.
(2) S-Adenosyl-L-methionine <=> S-Adenosyl-L-homocysteine. Reaction R04858. No gene is listed for this step.
(3) S-Adenosyl-L-homocysteine <=> L-Homocysteine. Reaction R00192. No gene is listed for this step.
(4) L-Serine + L-Homocysteine <=> L-Cystathionine. L-Serine + L-Homocysteine <=> L-Cystathionine + H2O (R01290, EC 4.2.1.22). Catalysed by cystathionine beta-synthase: RIA_1801.

Polyamine biosynthesis, arginine => agmatine => putrescine => spermidine (module M00133, partly present):
(1) L-Arginine <=> Agmatine. L-Arginine <=> Agmatine + CO2 (R00566, EC 4.1.1.19). Catalysed by arginine decarboxylase: RIA_0484.
(2) Agmatine <=> Putrescine. Agmatine + H2O <=> Putrescine + Urea (R01157, EC 3.5.3.11). Catalysed by agmatinase: RIA_0482.
(3) New starting compound: S-Adenosyl-L-methionine <=> S-Adenosylmethioninamine. Reaction R00178. No gene is listed for this step.
(4) S-Adenosylmethioninamine + Putrescine <=> Spermidine. Reaction R01920. No gene is listed for this step.

Guanine ribonucleotide degradation, GMP => Urate (module M00959, partly present):
(1) GMP <=> Guanosine. GMP + H2O <=> Guanosine + Orthophosphate (R01227, EC 3.1.3.5). Catalysed by 5'-nucleotidase: RIA_1847; 5'/3'-nucleotidase: RIA_1047; 5'-nucleotidase / UDP-sugar diphosphatase: RIA_1846.
(2) Guanosine <=> Guanine. Guanosine + Orthophosphate <=> Guanine + alpha-D-Ribose 1-phosphate (R02147, EC 2.4.2.1). Catalysed by purine-nucleoside phosphorylase: RIA_1590.
(3) Guanine <=> Xanthine. Reaction R01676. No gene is listed for this step.
(4) Xanthine <=> Urate. Reaction R02103 or R02107. No gene is listed for this step.

UDP-MurNAc biosynthesis, anhMurNAc => UDP-MurNAc (module M00996, partly present):
(1) 1,6-Anhydro-N-acetyl-beta-muramate <=> N-Acetylmuramic acid 6-phosphate. Reaction R12755. No gene is listed for this step.
(2) N-Acetylmuramic acid 6-phosphate <=> N-Acetylmuramate. Reaction R11785. No gene is listed for this step.
(3) N-Acetylmuramate <=> N-Acetylmuramic acid alpha-1-phosphate. N-Acetylmuramate + ATP <=> N-Acetylmuramic acid alpha-1-phosphate + ADP (R11024, EC 2.7.1.221). Catalysed by N-acetylmuramate 1-kinase: RIA_0800.
(4) N-Acetylmuramic acid alpha-1-phosphate <=> UDP-N-acetylmuramate. N-Acetylmuramic acid alpha-1-phosphate + UTP <=> UDP-N-acetylmuramate + Diphosphate (R11025, EC 2.7.7.99). Catalysed by N-acetyl-alpha-D-muramate 1-phosphate uridylyltransferase: RIA_0878.

Further reactions:
(S)-3-Hydroxyhexadecanoyl-CoA <=> 3-Oxopalmitoyl-CoA. (S)-3-Hydroxyhexadecanoyl-CoA + NAD+ <=> 3-Oxopalmitoyl-CoA + NADH + H+ (R04737, EC 1.1.1.35). Catalysed by 3-hydroxyacyl-CoA dehydrogenase: RIA_0081.
3-Oxopalmitoyl-CoA <=> Tetradecanoyl-CoA + Acetyl-CoA. Tetradecanoyl-CoA + Acetyl-CoA <=> CoA + 3-Oxopalmitoyl-CoA (R03991, EC 2.3.1.16). Catalysed by acetyl-CoA acyltransferase: RIA_0080.
(S)-3-Hydroxytetradecanoyl-CoA <=> 3-Oxotetradecanoyl-CoA. (S)-3-Hydroxytetradecanoyl-CoA + NAD+ <=> 3-Oxotetradecanoyl-CoA + NADH (R04739, EC 1.1.1.35). Catalysed by 3-hydroxyacyl-CoA dehydrogenase: RIA_0081.
3-Oxotetradecanoyl-CoA <=> Lauroyl-CoA + Acetyl-CoA. Lauroyl-CoA + Acetyl-CoA <=> CoA + 3-Oxotetradecanoyl-CoA (R03858, EC 2.3.1.16). Catalysed by acetyl-CoA acyltransferase: RIA_0080.
(S)-3-Hydroxydodecanoyl-CoA <=> 3-Oxododecanoyl-CoA. (S)-3-Hydroxydodecanoyl-CoA + NAD+ <=> 3-Oxododecanoyl-CoA + NADH + H+ (R04741, EC 1.1.1.35). Catalysed by 3-hydroxyacyl-CoA dehydrogenase: RIA_0081.
3-Oxododecanoyl-CoA <=> Decanoyl-CoA + Acetyl-CoA. Decanoyl-CoA + Acetyl-CoA <=> CoA + 3-Oxododecanoyl-CoA (R04742, EC 2.3.1.16). Catalysed by acetyl-CoA acyltransferase: RIA_0080.
(S)-Hydroxydecanoyl-CoA <=> 3-Oxodecanoyl-CoA. (S)-Hydroxydecanoyl-CoA + NAD+ <=> 3-Oxodecanoyl-CoA + NADH + H+ (R04743, EC 1.1.1.35). Catalysed by 3-hydroxyacyl-CoA dehydrogenase: RIA_0081.
3-Oxodecanoyl-CoA <=> Octanoyl-CoA + Acetyl-CoA. Octanoyl-CoA + Acetyl-CoA <=> CoA + 3-Oxodecanoyl-CoA (R03778, EC 2.3.1.16). Catalysed by acetyl-CoA acyltransferase: RIA_0080.
(S)-3-Hydroxyoctanoyl-CoA <=> 3-Oxooctanoyl-CoA. (S)-3-Hydroxyoctanoyl-CoA + NAD+ <=> 3-Oxooctanoyl-CoA + NADH + H+ (R04745, EC 1.1.1.35). Catalysed by 3-hydroxyacyl-CoA dehydrogenase: RIA_0081.
3-Oxooctanoyl-CoA <=> Hexanoyl-CoA + Acetyl-CoA. Hexanoyl-CoA + Acetyl-CoA <=> CoA + 3-Oxooctanoyl-CoA (R04747, EC 2.3.1.16). Catalysed by acetyl-CoA acyltransferase: RIA_0080.
(S)-Hydroxyhexanoyl-CoA <=> 3-Oxohexanoyl-CoA. (S)-Hydroxyhexanoyl-CoA + NAD+ <=> 3-Oxohexanoyl-CoA + NADH + H+ (R04748, EC 1.1.1.35). Catalysed by 3-hydroxyacyl-CoA dehydrogenase: RIA_0081.
3-Oxohexanoyl-CoA <=> Butanoyl-CoA + Acetyl-CoA. Acetyl-CoA + Butanoyl-CoA <=> CoA + 3-Oxohexanoyl-CoA (R01177, EC 2.3.1.16, 2.3.1.9). Catalysed by acetyl-CoA C-acetyltransferase: RIA_1553; acetyl-CoA acyltransferase: RIA_0080.
Crotonoyl-CoA <=> (S)-3-Hydroxybutanoyl-CoA. (S)-3-Hydroxybutanoyl-CoA <=> Crotonoyl-CoA + H2O (R03026, EC 4.2.1.150). Catalysed by short-chain-enoyl-CoA hydratase: RIA_0788.
(S)-3-Hydroxybutanoyl-CoA <=> Acetoacetyl-CoA. (S)-3-Hydroxybutanoyl-CoA + NAD+ <=> Acetoacetyl-CoA + NADH + H+ (R01975, EC 1.1.1.35). Catalysed by 3-hydroxyacyl-CoA dehydrogenase: RIA_0081.
Acetoacetyl-CoA <=> Acetyl-CoA. 2 Acetyl-CoA <=> CoA + Acetoacetyl-CoA (R00238, EC 2.3.1.16, 2.3.1.9). Catalysed by acetyl-CoA C-acetyltransferase: RIA_1553; acetyl-CoA acyltransferase: RIA_0080.
3-Oxo-OPC8-CoA <=> OPC6-CoA. OPC6-CoA + Acetyl-CoA <=> CoA + 3-Oxo-OPC8-CoA (R07891, EC 2.3.1.16). Catalysed by acetyl-CoA acyltransferase: RIA_0080.
3-Oxo-OPC6-CoA <=> OPC4-CoA. OPC4-CoA + Acetyl-CoA <=> CoA + 3-Oxo-OPC6-CoA (R07895, EC 2.3.1.16). Catalysed by acetyl-CoA acyltransferase: RIA_0080.
3-Oxo-OPC4-CoA <=> (+)-7-Isojasmonic acid CoA. (+)-7-Isojasmonic acid CoA + Acetyl-CoA <=> CoA + 3-Oxo-OPC4-CoA (R07899, EC 2.3.1.16). Catalysed by acetyl-CoA acyltransferase: RIA_0080.
2-Oxoglutarate <=> L-Glutamate. L-Glutamate + NADP+ + H2O <=> 2-Oxoglutarate + Ammonia + NADPH + H+ (R00248, EC 1.4.1.4). Catalysed by glutamate dehydrogenase (NADP+): RIA_1416.
D-Erythrose 4-phosphate + Glycerone phosphate <=> Sedoheptulose 1,7-bisphosphate. Sedoheptulose 1,7-bisphosphate <=> Glycerone phosphate + D-Erythrose 4-phosphate (R01829, EC 4.1.2.13). Catalysed by fructose-bisphosphate aldolase, class II: RIA_1311.
5'-Methylthioadenosine <=> 5-Methylthio-D-ribose. 5'-Methylthioadenosine + H2O <=> Adenine + 5-Methylthio-D-ribose (R01401, EC 3.2.2.9). Catalysed by adenosylhomocysteine nucleosidase: RIA_0519.
Isopentenyl diphosphate <=> Dimethylallyl diphosphate (R01123, EC 5.3.3.2). Catalysed by isopentenyl-diphosphate Delta-isomerase: RIA_2133.
(S)-3-Methyl-2-oxopentanoic acid <=> L-Isoleucine. L-Isoleucine + 2-Oxoglutarate <=> (S)-3-Methyl-2-oxopentanoic acid + L-Glutamate (R02199, EC 2.6.1.42). Catalysed by branched-chain amino acid aminotransferase: RIA_0475.
5-Oxopentanoate <=> Glutarate. 5-Oxopentanoate + NAD+ + H2O <=> Glutarate + NADH + H+ (R02401, EC 1.2.1.20). Catalysed by succinate-semialdehyde dehydrogenase / glutarate-semialdehyde dehydrogenase: RIA_1258.
Glutaryl-CoA <=> Crotonoyl-CoA. Glutaryl-CoA + Electron-transferring flavoprotein <=> Crotonoyl-CoA + Reduced electron-transferring flavoprotein + CO2 (R02488, EC 1.3.8.6). Catalysed by glutaryl-CoA dehydrogenase: RIA_1957.
alpha-D-Glucose 6-phosphate <=> beta-D-Glucose 6-phosphate (R02739, EC 5.3.1.9). Catalysed by glucose-6-phosphate isomerase: RIA_1485.
Uridine <=> alpha-D-Ribose 1-phosphate. Uridine + Orthophosphate <=> Uracil + alpha-D-Ribose 1-phosphate (R01876, EC 2.4.2.3). Catalysed by uridine phosphorylase: RIA_2071.
4-Amino-5-hydroxymethyl-2-methylpyrimidine diphosphate + 2-(2-Carboxy-4-methylthiazol-5-yl)ethyl phosphate <=> Thiamin monophosphate. 4-Amino-5-hydroxymethyl-2-methylpyrimidine diphosphate + 2-(2-Carboxy-4-methylthiazol-5-yl)ethyl phosphate <=> Thiamin monophosphate + Diphosphate + CO2 (R10712, EC 2.5.1.3). Catalysed by thiamine-phosphate pyrophosphorylase: RIA_1783.
Thiamin monophosphate <=> Thiamin diphosphate. ATP + Thiamin monophosphate <=> ADP + Thiamin diphosphate (R00617, EC 2.7.4.16). Catalysed by thiamine-monophosphate kinase: RIA_0892.
2-Methoxy-6-all-trans-polyprenyl-1,4-benzoquinol <=> 5-Methoxy-2-methyl-3-(all-trans-polyprenyl)benzene-1,4-diol. S-Adenosyl-L-methionine + 2-Methoxy-6-all-trans-polyprenyl-1,4-benzoquinol <=> S-Adenosyl-L-homocysteine + 5-Methoxy-2-methyl-3-(all-trans-polyprenyl)benzene-1,4-diol (R09737, EC 2.1.1.201). Catalysed by demethylmenaquinone methyltransferase / 2-methoxy-6-polyprenyl-1,4-benzoquinol methylase: RIA_0091.
Cob(II)yrinate a,c diamide <=> Adenosyl cobyrinate a,c diamide. 2 ATP + 2 Cob(II)yrinate a,c diamide + [Reduced NADPH---hemoprotein reductase] <=> 2 Triphosphate + 2 Adenosyl cobyrinate a,c diamide + [Oxidized NADPH---hemoprotein reductase] (R12184, EC 2.5.1.17). Catalysed by cob(I)alamin adenosyltransferase: RIA_0486.
Phenylacetyl-CoA <=> 2-(1,2-Epoxy-1,2-dihydrophenyl)acetyl-CoA. Phenylacetyl-CoA + Oxygen + NADPH + H+ <=> 2-(1,2-Epoxy-1,2-dihydrophenyl)acetyl-CoA + H2O + NADP+ (R09838, EC 1.14.13.149). Catalysed by ring-1,2-phenylacetyl-CoA epoxidase subunit PaaE: RIA_1835.
2-(1,2-Epoxy-1,2-dihydrophenyl)acetyl-CoA <=> 2-Oxepin-2(3H)-ylideneacetyl-CoA (R09837, EC 5.3.3.18). Catalysed by 2-(1,2-epoxy-1,2-dihydrophenyl)acetyl-CoA isomerase: RIA_0674.
3-Oxo-5,6-dehydrosuberyl-CoA <=> 5-Carboxy-2-pentenoyl-CoA. 3-Oxo-5,6-dehydrosuberyl-CoA + CoA <=> 5-Carboxy-2-pentenoyl-CoA + Acetyl-CoA (R09839, EC 2.3.1.223). Catalysed by 2-(1,2-epoxy-1,2-dihydrophenyl)acetyl-CoA isomerase: RIA_0674.
(3S)-3-Hydroxyadipyl-CoA <=> 3-Oxoadipyl-CoA. (3S)-3-Hydroxyadipyl-CoA + NAD+ <=> 3-Oxoadipyl-CoA + NADH + H+ (R06941, EC 1.1.1.157). Catalysed by 3-hydroxybutyryl-CoA dehydrogenase: RIA_2041.
3-Oxoadipyl-CoA <=> Succinyl-CoA. Succinyl-CoA + Acetyl-CoA <=> CoA + 3-Oxoadipyl-CoA (R00829, EC 2.3.1.16). Catalysed by acetyl-CoA acyltransferase: RIA_0080.
Nicotinate D-ribonucleotide <=> Deamino-NAD+. ATP + Nicotinate D-ribonucleotide <=> Diphosphate + Deamino-NAD+ (R03005, EC 2.7.7.18). Catalysed by nicotinate-nucleotide adenylyltransferase: RIA_1374.
Deamino-NAD+ <=> NAD+. ATP + Deamino-NAD+ + Ammonia <=> AMP + Diphosphate + NAD+ (R00189, EC 6.3.1.5). Catalysed by NAD+ synthase: RIA_0562.
(Z)-But-2-ene-1,2,3-tricarboxylate <=> (2S,3R)-3-Hydroxybutane-1,2,3-tricarboxylate. (2S,3R)-3-Hydroxybutane-1,2,3-tricarboxylate <=> (Z)-But-2-ene-1,2,3-tricarboxylate + H2O (R04425, EC 4.2.1.99). Catalysed by aconitate hydratase A / 2-methylisocitrate dehydratase: RIA_0372.
L-Leucine <=> 4-Methyl-2-oxopentanoate. L-Leucine + 2-Oxoglutarate <=> 4-Methyl-2-oxopentanoate + L-Glutamate (R01090, EC 2.6.1.42). Catalysed by branched-chain amino acid aminotransferase: RIA_0475.
4-Methyl-2-oxopentanoate + Thiamin diphosphate <=> 3-Methyl-1-hydroxybutyl-ThPP + CO2 (R07601, EC 1.2.4.4). Catalysed by 2-oxoisovalerate dehydrogenase E1 component: RIA_1891.
3-Methyl-1-hydroxybutyl-ThPP + Enzyme N6-(lipoyl)lysine <=> [Dihydrolipoyllysine-residue (2-methylpropanoyl)transferase] S-(3-methylbutanoyl)dihydrolipoyllysine + Thiamin diphosphate (R07602, EC 1.2.4.4). Catalysed by 2-oxoisovalerate dehydrogenase E1 component: RIA_1891.
3-Methylcrotonyl-CoA <=> 3-Methylglutaconyl-CoA. ATP + 3-Methylcrotonyl-CoA + HCO3- <=> ADP + Orthophosphate + 3-Methylglutaconyl-CoA (R04138, EC 6.4.1.4). Catalysed by 3-methylcrotonyl-CoA carboxylase beta subunit: RIA_1462.
(S)-3-Hydroxy-3-methylglutaryl-CoA <=> Acetoacetate. (S)-3-Hydroxy-3-methylglutaryl-CoA <=> Acetyl-CoA + Acetoacetate (R01360, EC 4.1.3.4). Catalysed by hydroxymethylglutaryl-CoA lyase: RIA_0835.
L-Galactose <=> L-Galactono-1,4-lactone. L-Galactose + NAD+ <=> L-Galactono-1,4-lactone + NADH + H+ (R07675, EC 1.1.1.122). Catalysed by D-threo-aldose 1-dehydrogenase: RIA_0787.
Oxaloacetate <=> L-Aspartate. L-Aspartate + 2-Oxoglutarate <=> Oxaloacetate + L-Glutamate (R00355, EC 2.6.1.1). Catalysed by aspartate aminotransferase: RIA_0031, RIA_1101, RIA_1567.
Coenzyme M 7-mercaptoheptanoylthreonine-phosphate heterodisulfide <=> Coenzyme B + Coenzyme M. Coenzyme M 7-mercaptoheptanoylthreonine-phosphate heterodisulfide + Dihydromethanophenazine <=> Coenzyme B + Coenzyme M + Methanophenazine (R04540, EC 1.8.98.1). Catalysed by heterodisulfide reductase subunit D: RIA_1247.
N-Acetyl-L-glutamate 5-semialdehyde <=> N-Acetylornithine. N-Acetylornithine + 2-Oxoglutarate <=> N-Acetyl-L-glutamate 5-semialdehyde + L-Glutamate (R02283, EC 2.6.1.11). Catalysed by acetylornithine/N-succinyldiaminopimelate aminotransferase: RIA_0566.
Anthraniloyl-CoA <=> 2-Methylquinolin-4-ol. Anthraniloyl-CoA + 2 Malonyl-CoA <=> 2-Methylquinolin-4-ol + 3 CO2 + 3 CoA (R12049, EC 2.3.1.-). Catalysed by acyl carrier protein: RIA_1253.
Indoleglycerol phosphate <=> Indole. Indoleglycerol phosphate <=> Indole + D-Glyceraldehyde 3-phosphate (R02340, EC 4.2.1.20). Catalysed by tryptophan synthase alpha chain: RIA_2057; tryptophan synthase beta chain: RIA_2055.
Nitrous oxide <=> Nitrogen. Nitrogen + 2 Ferricytochrome c + H2O <=> Nitrous oxide + 2 Ferrocytochrome c + 2 H+ (R02804, EC 1.7.2.4). Catalysed by nitrous-oxide reductase: RIA_0512.
7,8-Dihydroneopterin 3'-triphosphate <=> 6-Carboxy-5,6,7,8-tetrahydropterin. 7,8-Dihydroneopterin 3'-triphosphate + H2O <=> 6-Carboxy-5,6,7,8-tetrahydropterin + Acetaldehyde + Triphosphate (R09959, EC 4.1.2.50). Catalysed by 6-pyruvoyltetrahydropterin/6-carboxytetrahydropterin synthase: RIA_1406.
5,10-Methylenetetrahydrofolate <=> 5-Methyltetrahydrofolate. 5-Methyltetrahydrofolate + NAD+ <=> 5,10-Methylenetetrahydrofolate + NADH + H+ (R07168, EC 1.5.1.54). Catalysed by methylenetetrahydrofolate reductase (NADH): RIA_0388.
2-Oxo-3-hydroxy-4-phosphobutanoate <=> O-Phospho-4-hydroxy-L-threonine. O-Phospho-4-hydroxy-L-threonine + 2-Oxoglutarate <=> 2-Oxo-3-hydroxy-4-phosphobutanoate + L-Glutamate (R05085, EC 2.6.1.52). Catalysed by phosphoserine aminotransferase: RIA_2144.
3-Amino-2-oxopropyl phosphate <=> Pyridoxine phosphate. 3-Amino-2-oxopropyl phosphate + 1-Deoxy-D-xylulose 5-phosphate <=> Pyridoxine phosphate + Orthophosphate + 2 H2O (R05838, EC 2.6.99.2). Catalysed by pyridoxine 5-phosphate synthase: RIA_1685.
Pyridoxine phosphate <=> Pyridoxal phosphate. Pyridoxine phosphate + Oxygen <=> Hydrogen peroxide + Pyridoxal phosphate (R00278, EC 1.4.3.5). Catalysed by pyridoxamine 5'-phosphate oxidase: RIA_1731.
(R)-5-Diphosphomevalonate <=> Isopentenyl diphosphate. ATP + (R)-5-Diphosphomevalonate <=> ADP + Orthophosphate + Isopentenyl diphosphate + CO2 (R01121, EC 4.1.1.33). Catalysed by diphosphomevalonate decarboxylase: RIA_1607.
IMP <=> Inosine. IMP + H2O <=> Inosine + Orthophosphate (R01126, EC 3.1.3.5). Catalysed by 5'-nucleotidase: RIA_1847; 5'/3'-nucleotidase: RIA_1047; 5'-nucleotidase / UDP-sugar diphosphatase: RIA_1846.
AMP <=> Adenosine. AMP + H2O <=> Adenosine + Orthophosphate (R00183, EC 3.1.3.5). Catalysed by 5'-nucleotidase: RIA_1847; 5'/3'-nucleotidase: RIA_1047; 5'-nucleotidase / UDP-sugar diphosphatase: RIA_1846.
Inosine <=> Hypoxanthine. Inosine + Orthophosphate <=> Hypoxanthine + alpha-D-Ribose 1-phosphate (R01863, EC 2.4.2.1). Catalysed by purine-nucleoside phosphorylase: RIA_1590.
Thiamin monophosphate <=> Thiamine. Thiamin monophosphate + H2O <=> Thiamine + Orthophosphate (R02135, EC 3.1.3.1, 3.1.3.100). Catalysed by alkaline phosphatase: RIA_0442, RIA_1715; ribosome biogenesis GTPase / thiamine phosphate phosphatase: RIA_2024.
Thiamine <=> Thiamin diphosphate. ATP + Thiamine <=> AMP + Thiamin diphosphate (R00619, EC 2.7.6.2). Catalysed by thiamine pyrophosphokinase: RIA_0485.
2-trans,6-trans-Farnesal <=> Farnesoic acid. 2-trans,6-trans-Farnesal + NAD+ + H2O <=> Farnesoic acid + NADH + H+ (R08146, EC 1.2.1.3). Catalysed by aldehyde dehydrogenase (NAD+): RIA_1194.
L-Glutamine <=> Carbamoyl phosphate. 2 ATP + L-Glutamine + HCO3- + H2O <=> 2 ADP + Orthophosphate + L-Glutamate + Carbamoyl phosphate (R00575, EC 6.3.5.5). Catalysed by carbamoyl-phosphate synthase large subunit: RIA_1830; carbamoyl-phosphate synthase small subunit: RIA_1827.
Carbamoyl phosphate <=> N-Carbamoyl-L-aspartate. Carbamoyl phosphate + L-Aspartate <=> Orthophosphate + N-Carbamoyl-L-aspartate (R01397, EC 2.1.3.2). Catalysed by aspartate carbamoyltransferase catalytic subunit: RIA_1826.
N-Carbamoyl-L-aspartate <=> (S)-Dihydroorotate. (S)-Dihydroorotate + H2O <=> N-Carbamoyl-L-aspartate (R01993, EC 3.5.2.3). Catalysed by dihydroorotase: RIA_1378.
(S)-Dihydroorotate <=> Orotate. (S)-Dihydroorotate + Quinone <=> Orotate + Hydroquinone (R01868, EC 1.3.5.2). Catalysed by dihydroorotate dehydrogenase: RIA_0695.
Orotate + 5-Phospho-alpha-D-ribose 1-diphosphate <=> Orotidine 5'-phosphate. Orotidine 5'-phosphate + Diphosphate <=> Orotate + 5-Phospho-alpha-D-ribose 1-diphosphate (R01870, EC 2.4.2.10). Catalysed by uridine monophosphate synthetase: RIA_2105.
Orotidine 5'-phosphate <=> UMP. Orotidine 5'-phosphate <=> UMP + CO2 (R00965, EC 4.1.1.23). Catalysed by uridine monophosphate synthetase: RIA_2105.
7,8-Diaminononanoate <=> Dethiobiotin. ATP + 7,8-Diaminononanoate + CO2 <=> ADP + Orthophosphate + Dethiobiotin (R03182, EC 6.3.3.3). Catalysed by dethiobiotin synthetase: RIA_0384.
Dethiobiotin <=> Biotin. Dethiobiotin + Sulfur donor + 2 S-Adenosyl-L-methionine + 2 e- + 2 H+ <=> Biotin + 2 L-Methionine + 2 5'-Deoxyadenosine (R01078, EC 2.8.1.6). Catalysed by biotin synthase: RIA_0894.
5-Hydroxyisourate <=> 5-Hydroxy-2-oxo-4-ureido-2,5-dihydro-1H-imidazole-5-carboxylate. 5-Hydroxyisourate + H2O <=> 5-Hydroxy-2-oxo-4-ureido-2,5-dihydro-1H-imidazole-5-carboxylate (R06601, EC 3.5.2.17). Catalysed by 5-hydroxyisourate hydrolase: RIA_0024, RIA_1089, RIA_1910, RIA_1913.
